Amino sugar and nucleotide sugar metabolism in Streptococcus sp. 'group B'
Subsystem of 1319.3 (emmamglass/Bacterial_Pathogens_GENRE_Database), a genome-scale metabolic model of Streptococcus sp. 'group B'. It holds 18 reactions and 20 genes.
The model file names no subsystems; reactions are grouped by the subsystem or pathway that their identifiers have in BiGG, VMH, KEGG or MetaCyc, so a group may be only a fragment of its pathway.
Identifiers like fbe:FF125_09250 are KEGG genes, often of other species, which seem to stand in for this genome's matching genes.

- Chitobiose + H2O <-> 2 N-Acetyl-beta-D-glucosamine in the cytosol. chitobiose N-acetylglucosaminohydrolase (EC 3.2.1.52), encoded by fbe:FF125_09250 or sagt:GBSCOH1_0632 or abra:BN85314460 or sgo:SGO_0405 or rmr:Rmar_0925.
- NADP + UDP-MurNAc <-> NADPH + H+ + UDP-N-acetylglucosamine enolpyruvate in the cytosol. UDP-N-acetylmuramate:NADP+ oxidoreductase (EC 1.1.1.158, 1.3.1.98), encoded by sag:SAG1112.
- UDP-MurNAc + NAD <-> NADH + H+ + UDP-N-acetylglucosamine enolpyruvate in the cytosol. UDP-N-acetylmuramate:NADP+ oxidoreductase (EC 1.1.1.158, 1.3.1.98), encoded by sag:SAG1112.
- NeuNGc + CTP -> CMP-NeuNGc + PPi + H+ in the cytosol. Ctp:N-Glycoloylneuraminate Cytidylyltransferase (EC 2.7.7.43), encoded by sagt:GBSCOH1_1064.
- Chitin + H2O <-> Chitosan + Acetate + H+ in the cytosol. Chitin Amidohydrolase (EC 3.5.1.41), encoded by btk:BT9727_1808.
- N-Acetyl-D-glucosamine 6-phosphate + H2O <-> D-Glucosamine phosphate + Acetate in the cytosol. N-Acetyl-D-glucosamine-6-phosphate amidohydrolase (EC 3.5.1.25), encoded by sagt:GBSCOH1_0248.
- Acetyl-CoA + D-Glucosamine phosphate -> CoA + H+ + N-Acetyl-D-glucosamine 6-phosphate in the cytosol. Glucosamine-Phosphate N-Acetyltransferase (EC 2.3.1.4), encoded by nin:NADRNF5_1641.
- N-Acetyl-D-glucosamine 6-phosphate <-> N-Acetylmannosamine 6-phosphate in the cytosol. N-Acetyl-D-glucosamine 6-phosphate 2-epimerase (EC 5.1.3.9), encoded by sagt:GBSCOH1_0032.
- H2O + Phosphoenolpyruvate + N-Acetylmannosamine 6-phosphate -> N-Acetylneuraminate 9-phosphate + Phosphate in the cytosol. Phosphoenolpyruvate:N-Acetyl-D-Mannosamine-6-Phosphate C-(1-Carboxyvinyl)Transferase (Phosphate-Hydrolysing, 2-Carboxy-2-Oxoethyl-Forming) (EC 2.5.1.56, 2.5.1.57), encoded by sag:SAG1161.
- D-Glucosamine phosphate <-> D-Glucosamine1-phosphate in the cytosol. Phosphoglucosamine Mutase (EC 5.4.2.10), encoded by sagt:GBSCOH1_0815.
- Acetyl-CoA + D-Glucosamine1-phosphate -> CoA + H+ + N-Acetyl-D-glucosamine1-phosphate in the cytosol. Glucosamine-1-Phosphate N-Acetyltransferase (EC 2.3.1.157), encoded by sag:SAG1538.
- N-Acetyl-D-glucosamine1-phosphate + UTP <-> PPi + UDP-N-acetylglucosamine in the cytosol. Udp-N-Acetylglucosamine Diphosphorylase (EC 2.7.7.23), encoded by sag:SAG1538.
- UDP-N-acetylglucosamine + Phosphoenolpyruvate -> UDP-N-acetylglucosamine enolpyruvate + Phosphate in the cytosol. Phosphoenolpyruvate:Udp-N-Acetyl-D-Glucosamine 1-Carboxyvinyl-Transferase (EC 2.5.1.7), encoded by san:murA or sox:TM7x_02965 or sagt:GBSCOH1_0768.
- UDP-N-acetylglucosamine <-> UDP-N-acetyl-D-mannosamine in the cytosol. UDP-N-acetyl-D-glucosamine 2-epimerase (EC 5.1.3.14), encoded by lgz:NCTC10812_01042.
- H2O + D-Glucosamine phosphate <-> NH3 + 6-O-phosphonato-beta-D-fructofuranose in the cytosol. D-Glucosamine-6-Phosphate Aminohydrolase (Ketol Isomerizing) (EC 3.5.99.6), encoded by sagt:GBSCOH1_0726.
- 5-acetamido-3,5-dideoxy-D-glycero-beta-D-galacto-non-2-ulopyranosonate <-> N-Acetyl-D-mannosamine + Pyruvate in the cytosol. N-Acetylneuraminate pyruvate-lyase (N-acetyl-D-mannosamine-forming) (EC 4.1.3.3), encoded by sagt:GBSCOH1_0038.
- H2O + Phosphoenolpyruvate + N-Acetyl-D-mannosamine -> Phosphate + 5-acetamido-3,5-dideoxy-D-glycero-beta-D-galacto-non-2-ulopyranosonate in the cytosol. phosphoenolpyruvate:N-acetyl-D-mannosamine C-(1-carboxyvinyl)transferase (phosphate-hydrolysing, 2-carboxy-2-oxoethyl-forming) (EC 2.5.1.56), encoded by sag:SAG1161.
- 5-acetamido-3,5-dideoxy-D-glycero-beta-D-galacto-non-2-ulopyranosonate + CTP -> CMP-N-acetylneuraminate + PPi + H+ in the cytosol. CTP:N-acetylneuraminate cytidylyltransferase (EC 2.7.7.43), encoded by sagt:GBSCOH1_1064.

Genes: fbe:FF125_09250, sagt:GBSCOH1_0632, abra:BN85314460, sgo:SGO_0405, rmr:Rmar_0925, sagt:GBSCOH1_0248, san:murA, sox:TM7x_02965, sagt:GBSCOH1_0768, sag:SAG1112, nin:NADRNF5_1641, sagt:GBSCOH1_0815, lgz:NCTC10812_01042, sagt:GBSCOH1_0038, sagt:GBSCOH1_1064, sagt:GBSCOH1_0032, btk:BT9727_1808, sagt:GBSCOH1_0726, sag:SAG1161, sag:SAG1538